One subsystem of 712430.0 (lanl/friendlyNets), a genome-scale metabolic model of Peptoniphilus sp. oral taxon 375: 3 reactions and 3 genes.
The model file names no subsystems; reactions are grouped by the subsystem or pathway that their identifiers have in BiGG, VMH, KEGG or MetaCyc, so a group may be only a fragment of its pathway.

1. UDP-N-acetylmuramate:L-alanine ligase (ADP-forming), EC 6.3.2.8
   UDP-MurNAc + ATP + L-Alanine → UDP-N-acetylmuramoyl-L-alanine + ADP + Phosphate + H+  (cytosol)
   Genes: MBS4871438.1

2. UDP-N-acetylmuramoyl-L-alanine:D-glutamate ligase(ADP-forming), EC 6.3.2.9
   D-Glutamate + ATP + UDP-N-acetylmuramoyl-L-alanine → UDP-N-acetylmuramoyl-L-alanyl-D-glutamate + ADP + Phosphate + H+  (cytosol)
   Genes: MBS4872036.1

3. glutamate racemase, EC 5.1.1.3
   L-Glutamate ⇌ D-Glutamate  (cytosol)
   Genes: MBS4872434.1

Subsystem: D-Glutamine and D-glutamate metabolism